AGORA2 Salmonella enterica subsp houtenae str ATCC BAA 1581: Naphthalene degradation
Organism: Salmonella enterica subsp houtenae str ATCC BAA 1581
5 reactions and 3 genes.

reaction | equation | compartment | EC | gene rule | PMID
salicylate,NADH:oxygen oxidoreductase | 4-Hydroxymethylsalicylate + 2 H+ + NADH + O2 => 4-Hydroxymethylcatechol + CO2 + H2O + NAD+ | cytosol | 1.14.13.1 | WP_000150109.1 | -
salicylate,NADH:oxygen oxidoreductase | 2 H+ + m-Cresotic acid + NADH + O2 => 4-Methylcatechol + CO2 + H2O + NAD+ | cytosol | 1.14.13.1 | WP_000150109.1 | -
Spore photoproduct lyase (EC 4.1.99.-) | 2-Methylnaphthalene + Fumarate => Naphthyl-2-methyl-succinic acid | cytosol | 4.1.99.- | WP_001076981.1 | -
Acetyl-CoA:acetoacetyl-CoA transferase, alpha subunit (EC 2.8.3.8) | Naphthyl-2-methyl-succinic acid + Succinyl-CoA <=> Naphthyl-2-methyl-succinyl-CoA + Succinate | cytosol | 2.8.3.- | SEHO0A_RS12710 and SEHO0A_RS12710 | -
salicylate,NADH:oxygen oxidoreductase | 3-Methylsalicylate + 2 H+ + NADH + O2 => 3-Methylcatechol + CO2 + H2O + NAD+ | cytosol | 1.14.13.1 | WP_000150109.1 | -